Gut microbiome atlas model msp_1981: Pyrimidine metabolism
Organism: Prevotella sp. UBA7263 & UBA7283 & RUG423 & RUG136 & RUG144 (metagenomic species pangenome msp_1981)
45 reactions.
The model file names no subsystems; reactions are grouped by the subsystem or pathway that their identifiers have in BiGG, VMH, KEGG or MetaCyc, so a group may be only a fragment of its pathway.

- H2O + UDP-glucose → Glucose-1-phosphate + UMP in the cytosol. UDPglucose pyrophosphohydrolase (EC 3.6.1.8, 3.6.1.9, 3.6.1.45), no gene assigned.
- ATP + UMP ⇌ ADP + UDP in the cytosol. ATP:nucleoside-phosphate phosphotransferase (EC 2.7.4.4, 2.7.4.14, 2.7.4.22, 2.7.4.-), no gene assigned.
- H2O + UMP → Phosphate + H+ + Uridine in the cytosol. Uridine 5'-monophosphate phosphohydrolase (EC 3.1.3.5, 3.1.3.5), no gene assigned.
- ATP + Uridine → ADP + UMP in the cytosol. ATP:uridine 5'-phosphotransferase (EC 2.7.1.48), no gene assigned.
- H+ + Orotidylic acid ⇌ CO2 + UMP in the cytosol. Orotidine-5'-phosphate carboxy-lyase (EC 4.1.1.23), no gene assigned.
- UTP + Uridine → UDP + UMP in the cytosol. UTP:uridine 5'-phosphotransferase (EC 2.7.1.48), no gene assigned.
- GTP + Uridine → GDP + UMP in the cytosol. GTP:uridine 5'-phosphotransferase (EC 2.7.1.48), no gene assigned.
- ITP + Uridine → IDP + UMP in the cytosol. ITP:uridine 5'-phosphotransferase (EC 2.7.1.48), no gene assigned.
- Phosphate + H+ + Uridine ⇌ Uracil + Ribose 1-phosphate in the cytosol. Uridine:orthophosphate ribosyltransferase (EC 2.4.2.2, 2.4.2.3), no gene assigned.
- Uracil + PRPP → PPi + UMP in the cytosol. UMP:pyrophosphate phosphoribosyltransferase (EC 2.4.2.9), no gene assigned.
- Phosphate + H+ + Deoxyuridine ⇌ Uracil + deoxyribose-1-phosphate in the cytosol. deoxyuridine:orthophosphate 2-deoxy-D-ribosyltransferase (EC 2.4.2.1, 2.4.2.4, 2.4.2.23, 2.4.2.2), no gene assigned.
- dGTP + Uridine → UMP + dGDP in the cytosol. dGTP:uridine 5'-phosphotransferase (EC 2.7.1.48), no gene assigned.
- Uridine + dUTP → UMP + dUDP in the cytosol. dUTP:uridine 5'-phosphotransferase (EC 2.7.1.48), no gene assigned.
- ATP + dUMP ⇌ ADP + dUDP in the cytosol. ATP:dTMP phosphotransferase (EC 2.7.4.4, 2.7.4.9), no gene assigned.
- H2O + CMP ⇌ ribose-5-phosphate + Cytosine in the cytosol. Cytidine-5'-monophosphate phosphoribo(deoxyribo)hydrolase (EC 3.2.2.10), no gene assigned.
- H2O + CMP → Phosphate + H+ + Cytidine in the cytosol. Cytidine-5'-monophosphate phosphohydrolase (EC 3.1.3.5, 3.1.3.5), no gene assigned.
- ATP + Cytidine → ADP + CMP in the cytosol. ATP:cytidine 5'-phosphotransferase (EC 2.7.1.48), no gene assigned.
- UTP + Cytidine → UDP + CMP in the cytosol. UTP:cytidine 5'-phosphotransferase (EC 2.7.1.48), no gene assigned.
- GTP + Cytidine → GDP + CMP in the cytosol. GTP:cytidine 5'-phosphotransferase (EC 2.7.1.48), no gene assigned.
- ITP + Cytidine → CMP + IDP in the cytosol. ITP:cytidine 5'-phosphotransferase (EC 2.7.1.48), no gene assigned.
- H2O + H+ + Cytidine → NH3 + Uridine in the cytosol. Cytidine aminohydrolase (EC 3.5.4.5), no gene assigned.
- dGTP + Cytidine → CMP + dGDP in the cytosol. dGTP:cytidine 5'-phosphotransferase (EC 2.7.1.48), no gene assigned.
- dUTP + Cytidine → CMP + dUDP in the cytosol. dUTP:cytidine 5'-phosphotransferase (EC 2.7.1.48), no gene assigned.
- ATP + CMP ⇌ ADP + CDP in the cytosol. ATP:CMP phosphotransferase (EC 2.7.4.14), no gene assigned.
- ATP + NH3 + UTP ⇌ ADP + Phosphate + CTP + 2 H+ in the cytosol. UTP:ammonia ligase(ADP-forming) (EC 6.3.4.2), no gene assigned.
- H2O + CTP → PPi + CMP in the cytosol. CTP pyrophosphohydrolase (EC 3.6.1.8), no gene assigned.
- H2O + ATP + L-Glutamine + UTP → ADP + Phosphate + L-Glutamate + CTP + 2 H+ in the cytosol. UTP:ammonia ligase(ADP-forming) (EC 6.3.4.2), no gene assigned.
- H2O + 2 ATP + L-Glutamine + H2CO3 → 2 ADP + Phosphate + L-Glutamate + H+ + Carbamoylphosphate in the cytosol. Carbon-dioxide:L-glutamine amido-ligase (ADP-forming, (EC 6.3.5.5), no gene assigned.
- L-Aspartate + Carbamoylphosphate → Phosphate + 2 H+ + N-Carbamoyl-L-aspartate in the cytosol. Carbamoyl-phosphate:L-aspartate carbamoyltransferase (EC 2.1.3.2), no gene assigned.
- H2O + S-Dihydroorotate ⇌ H+ + N-Carbamoyl-L-aspartate in the cytosol. (S)-Dihydroorotate amidohydrolase (EC 3.5.2.3), no gene assigned.
- H2O + UTP → PPi + UMP in the cytosol. Uridine triphosphate pyrophosphohydrolase (EC 3.6.1.8, 3.6.1.19), no gene assigned.
- NADH + H+ + Orotate → NAD + S-Dihydroorotate in the cytosol. (S)-Dihydroorotate:(acceptor) oxidoreductase (EC 1.3.1.14, 1.3.99.11, 1.3.3.2), no gene assigned.
- PRPP + Orotate → PPi + Orotidylic acid in the cytosol. Orotidine-5'-phosphate:pyrophosphate phosphoribosyltransferase (EC 2.4.2.10), no gene assigned.
- ATP + dTMP ⇌ ADP + dTDP in the cytosol. ATP:dTMP phosphotransferase (EC 2.7.4.12, 2.7.4.9), no gene assigned.
- H2O + H+ + Deoxycytidine → NH3 + Deoxyuridine in the cytosol. Deoxycytidine aminohydrolase (EC 3.5.4.14, 3.5.4.5), no gene assigned.
- ATP + Deoxyuridine → ADP + dUMP in the cytosol. ATP:deoxyuridine 5'-phosphotransferase (EC 2.7.1.21), no gene assigned.
- H2O + dUMP → Phosphate + H+ + Deoxyuridine in the cytosol. 5'-nucleotidase (dUMP) (EC 3.1.3.5, 3.1.3.5), no gene assigned.
- H2O + 2',3'-Cyclic UMP → 3'-UMP in the cytosol. 2',3'-Cyclic UMP 3'-nucleotidohydrolase (EC 3.1.4.16), no gene assigned.
- H2O + 3'-UMP → Phosphate + H+ + Uridine in the cytosol. Uridine 3'-monophosphate phosphohydrolase (EC 3.1.3.6), no gene assigned.
- H2O + 2',3'-Cyclic CMP → 3'-CMP in the cytosol. 2',3'-Cyclic CMP 3'-nucleotidohydrolase (EC 3.1.4.16), no gene assigned.
- H2O + 3'-CMP → Phosphate + H+ + Cytidine in the cytosol. Cytidine 3'-phosphate phosphohydrolase (EC 3.1.3.6), no gene assigned.
- UTP + trdrd → H2O + dUTP + trdox in the cytosol. Ribonucleotide reductase: UTP (EC 1.17.4.2), no gene assigned.
- H2O + dUTP → PPi + dUMP in the cytosol. dUTP nucleotidohydrolase (EC 3.6.1.19, 3.6.1.23), no gene assigned.
- NADP + trdrd → NADPH + H+ + trdox in the cytosol. TRDR (EC 1.6.4.5, 1.8.1.9), no gene assigned.
- UDP + trdrd → H2O + dUDP + trdox in the cytosol. 2'-Deoxyuridine 5'-diphosphate:oxidized-thioredoxin (EC 1.17.4.1), no gene assigned.